One subsystem of Serinicoccus-marinus (paromita98/RECONSTRUCTION-OF-GENOME-SCALE-METABOLIC-MODEL), a genome-scale metabolic model of Serinicoccus marinus: 3 reactions and 1 gene.

- L-Glutamine + D-fructose-6-phosphate <-> L-Glutamate + D-Glucosamine phosphate in the cytosol. L-glutamine:D-fructose-6-phosphate isomerase (deaminating) (EC 2.6.1.16, 5.3.1.19), no gene assigned.
- L-Glutamine + 6-O-phosphonato-beta-D-fructofuranose <-> L-Glutamate + D-Glucosamine phosphate in the cytosol. L-glutamine:D-fructose-6-phosphate isomerase (deaminating) (EC 2.6.1.16, 5.3.1.19), no gene assigned.
- D-Glucosamine1-phosphate <-> D-Glucosamine phosphate in the cytosol. D-Glucosamine 1-phosphate 1,6-phosphomutase (EC 5.4.2.10), encoded by NZ_CP043808_1_2469851_2468517.

Subsystem: CMP-legionaminate biosynthesis I